Glycolysis and Gluconeogenesis in Staphylococcus aureus subsp. aureus NCTC 8325
Subsystem of Staphylococcus aureus subsp. aureus NCTC 8325 SEED model (ModelSEED/ProjectNotebooks), a genome-scale metabolic model of Staphylococcus aureus subsp. aureus NCTC 8325. It holds 6 reactions and 7 genes.

1. 2-Phospho-D-glycerate hydro-lyase, EC 4.2.1.11
   2-Phospho-D-glycerate ⇌ H2O + Phosphoenolpyruvate  (cytosol)
   Genes: peg.768

2. D-Fructose-1,6-bisphosphate 1-phosphohydrolase, EC 3.1.3.11
   H2O + D-fructose-1,6-bisphosphate → Phosphate + H+ + D-fructose-6-phosphate  (cytosol)
   Genes: peg.2672

3. 2-Phospho-D-glycerate 2,3-phosphomutase, EC 5.4.2.1
   2-Phospho-D-glycerate ⇌ 3-Phosphoglycerate  (cytosol)
   Genes: (peg.2557) or (peg.767)

4. ATP:3-phospho-D-glycerate 1-phosphotransferase, EC 2.7.2.3
   ATP + H+ + 3-Phosphoglycerate ⇌ ADP + 1,3-Bisphospho-D-glycerate  (cytosol)
   Genes: peg.765

5. D-Glyceraldehyde-3-phosphate:NAD+ oxidoreductase(phosphorylating), EC 1.2.1.12
   NAD + Phosphate + Glyceraldehyde3-phosphate ⇌ NADH + 1,3-Bisphospho-D-glycerate  (cytosol)
   Genes: peg.764

6. D-Glyceraldehyde-3-phosphate:NADP+ oxidoreductase(phosphorylating), EC 1.2.1.12
   NADPH + 1,3-Bisphospho-D-glycerate → NADP + Phosphate + Glyceraldehyde3-phosphate  (cytosol)
   Genes: peg.1576

Genes: peg.764, peg.768, peg.2672, peg.2557, peg.767, peg.1576, peg.765